Cardiolipin Biosynthesis CL(10:0/a-13:0/14:0/25:0) (PW180862)

Organism: Homo sapiens
Category: Metabolic

Description
Cardiolipin (CL) is an important component of the inner mitochondrial membrane where it constitutes about 20% of the total lipid composition. It is essential for the optimal function of numerous enzymes that are involved in mitochondrial energy metabolism (Wikipedia). Cardiolipin biosynthesis occurs mainly in the mitochondria, but there also exists an alternative synthesis route for CDP-diacylglycerol that takes place in the endoplasmic reticulum. This second route may supplement this pathway. All membrane-localized enzymes are coloured dark green in the image. First, dihydroxyacetone phosphate (or glycerone phosphate) from glycolysis is used by the cytosolic enzyme glycerol-3-phosphate dehydrogenase [NAD(+)] to synthesize sn-glycerol 3-phosphate. Second, the mitochondrial outer membrane enzyme glycerol-3-phosphate acyltransferase esterifies an acyl-group to the sn-1 position of sn-glycerol 3-phosphate to form 1-acyl-sn-glycerol 3-phosphate (lysophosphatidic acid or LPA). Third, the enzyme 1-acyl-sn-glycerol-3-phosphate acyltransferase converts LPA into phosphatidic acid (PA or 1,2-diacyl-sn-glycerol 3-phosphate) by esterifying an acyl-group to the sn-2 position of the glycerol backbone. PA is then transferred to the inner mitochondrial membrane to continue cardiolipin synthesis. Fourth, magnesium-dependent phosphatidate cytidylyltransferase catalyzes the conversion of PA into CDP-diacylglycerol. Fifth, CDP-diacylglycerol--glycerol-3-phosphate 3-phosphatidyltransferase synthesizes phosphatidylglycerophosphate (PGP). Sixth, phosphatidylglycerophosphatase and protein-tyrosine phosphatase dephosphorylates PGP to form phosphatidylglycerol (PG). Last, cardiolipin synthase catalyzes the synthesis of cardiolipin by transferring a phosphatidyl group from a second CDP-diacylglycerol to PG. It requires a divalent metal cation cofactor.

Reactions among these elements
1. Dihydroxyacetone phosphate + NADH => Glycerol 3-phosphate + NAD; catalysed by Glycerol-3-phosphate dehydrogenase [NAD(+)], cytoplasmic (GPD1)
2. Decanoyl-CoA + Glycerol 3-phosphate => Coenzyme A + LysoPA(10:0/0:0); catalysed by Glycerol-3-phosphate acyltransferase (GPAM), glycerol-3-phosphate acyltransferase
3. LysoPA(10:0/0:0) + Anteisotridecanoyl-CoA => Coenzyme A + PA(10:0/a-13:0); catalysed by 1-Acyl-sn-glycerol-3-phosphate acyltransferase epsilon

Proteins
Glycerol-3-phosphate dehydrogenase [NAD(+)], cytoplasmic (GPD1, P21695); 1-Acyl-sn-glycerol-3-phosphate acyltransferase epsilon (AGPAT5, Q9NUQ2); Phosphatidate cytidylyltransferase 2 (CDS2, O95674); CDP-diacylglycerol--glycerol-3-phosphate 3-phosphatidyltransferase, mitochondrial (PGS1, Q32NB8); Phosphatidylglycerophosphatase and protein-tyrosine phosphatase 1 (PTPMT1, Q8WUK0); Cardiolipin synthase (CRLS1, Q9UJA2); Glycerol-3-phosphate acyltransferase

Genes in the diagram
GPAM

Metabolites
Anteisotridecanoyl-CoA; Coenzyme A; Cytidine monophosphate; Cytidine triphosphate; Decanoyl-CoA; Dihydroxyacetone phosphate; Glycerol 3-phosphate; Hydrogen Ion; LysoPA(10:0/0:0); NAD; NADH; PA(10:0/a-13:0); PG(16:0/16:0); Phosphate; Pyrophosphate; Water

References
PMID 16678169, PMID 21173190, PMID 22409430, PMID 16460752